Phenylpropanoid biosynthesis in Clavibacter michiganensis subsp. sepedonicus (strain ATCC 33113 / JCM 9667)
Subsystem of Path2Models BMID000000140457, a genome-scale metabolic model of Clavibacter michiganensis subsp. sepedonicus (strain ATCC 33113 / JCM 9667). It holds 1 reaction and 5 genes.
The model assigns no subsystems; reactions are grouped by the KEGG pathway of their KEGG reaction, so a group may be only a fragment of its pathway. Arrows are two-way because the pipeline did not curate directions.

- H2O + cis-beta-D-glucosyl-2-hydroxycinnamate ⇌ cis-2-coumarate + D-glucopyranose in the intracellular. beta-D-Glucosyl-2-coumarinate glucohydrolase (EC 3.2.1.21), encoded by CMS_RS00720 [CMS_0142] or CMS_RS03305 [CMS_0659] or CMS_RS04360 [CMS_0871] or CMS_RS08430 [CMS_1701] or CMS_RS08440 [CMS_1703].